Nucleotide Metabolism in an organism or community that the file does not name
Subsystem of SRR9220210.asm1 (Gibbons-Lab/2021_microbiome_course_data), a genome-scale metabolic model of an organism or community that the file does not name. It holds 50 reactions and 21 genes.
The model file names no subsystems; reactions are grouped by the subsystem or pathway that their identifiers have in BiGG, VMH, KEGG or MetaCyc, so a group may be only a fragment of its pathway.

1. Adenylate kinase (Inorganic triphosphate) (ADK2), EC 2.7.4.3
   AMP + Inorganic triphosphate <=> ADP + Diphosphate  (cytosol)
   Genes: k141_229_50

2. Adenylate kinase (Inorganic triphosphate) (ADK2_1)
   AMP + Inorganic triphosphate <=> ADP + Diphosphate  (cytosol)
   Genes: k141_229_50

3. ADPribose diphosphatase (ADPRDP_1)
   ADPribose + H2O => AMP + Alpha-D-Ribose 5-phosphate + 2 H+  (cytosol)
   Genes: k141_181_65

4. NCAIR synthetase and NCAIR mutase (AIRC4)
   5-amino-1-(5-phospho-D-ribosyl)imidazole + ATP + Bicarbonate => 5-amino-1-(5-phospho-D-ribosyl)imidazole-4-carboxylate + ADP + H+ + Phosphate  (cytosol)
   Genes: k141_178_29 and k141_178_30

5. ATP pyridoxal 5'-phosphotransferase (ATPX5P)
   ATP + Pyridoxamine => ADP + Pyridoxamine 5'-phosphate + H+  (cytosol)
   Genes: k141_179_12

6. Carbamate kinase (CBMKr2)
   ATP + CO2 + Ammonium => ADP + Carbamoyl phosphate + 2 H+  (cytosol)
   Genes: k141_106_35

7. Aspartate carbamoyltransferase (ASPCT_2)
   L-Aspartate + Carbamoyl phosphate => N-Carbamoyl-L-aspartate + H+ + Phosphate  (cytosol)
   Genes: k141_149_11

8. DTTP cytidine 5'-phosphotransferase (CDDTPP)
   Cytidine + DTTP <=> CMP + DTDP + H+  (cytosol)
   Genes: k141_94_48

9. NAD kinase dTTP (NADKd)
   DTTP + NAD+ <=> DTDP + NADP+ + H+  (cytosol)
   Genes: k141_213_49

10. CMP deaminase (CMPDAi), EC 3.5.4.12
   CMP + H2O + H+ => Ammonium + UMP  (cytosol)
   Genes: k141_178_69

11. CTP synthase  NH3 (CTPS1), EC 6.3.4.2
   ATP + Ammonium + UTP => ADP + CTP + 2 H+ + Phosphate  (cytosol)
   Genes: k141_230_19

12. Cytidine kinase (ATP) (CYTDK1_1)
   ATP + Cytidine => ADP + CMP + H+  (cytosol)
   Genes: k141_94_48

13. Cytidine kinase (GTP) (CYTDK2_1)
   Cytidine + GTP => CMP + GDP + H+  (cytosol)
   Genes: k141_94_48

14. Cytidylate kinase (dCMP,dGTP) (CYTK11_1)
   Cytidine + DGTP <=> CMP + DGDP + H+  (cytosol)
   Genes: k141_94_48

15. DATP cytidine 5'-phosphotransferase (DACTPP)
   Cytidine + DATP => CMP + DADP + H+  (cytosol)
   Genes: k141_94_48

16. Deoxyadenosine kinase (DADNK_1)
   ATP + Deoxyadenosine => ADP + DAMP + H+  (cytosol)
   Genes: k141_120_5

17. DATP uridine 5'-phosphotransferase (DAUPP)
   DATP + Uridine => DADP + UMP + H+  (cytosol)
   Genes: k141_94_48

18. DCTP cytidine 5'-phosphotransferase (DCPP)
   Cytidine + DCTP => CMP + DCDP + H+  (cytosol)
   Genes: k141_94_48

19. ATP deoxyguanosine 5'-phosphotransferase (DGNSK_1)
   ATP + Deoxyguanosine => ADP + DGMP + H+  (cytosol)
   Genes: k141_120_5

20. DGTP uridine 5'-phosphotransferase (DGUPP)
   DGTP + Uridine => DGDP + UMP + H+  (cytosol)
   Genes: k141_94_48

21. Dihydoorotic acid dehydrogenase NAD (DHORD6)
   (S)-Dihydroorotate + NAD+ => H+ + NADH + Orotate  (cytosol)
   Genes: k141_149_6 and k141_149_7

22. Deoxyribokinase (DRBK_1)
   ATP + Deoxyribose => 2-Deoxy-D-ribose 5-phosphate + ADP + H+  (cytosol)
   Genes: k141_181_45

23. DTTP uridine 5'-phosphotransferase (DTUPP)
   DTTP + Uridine => DTDP + UMP + H+  (cytosol)
   Genes: k141_94_48

24. DUTP cytidine 5'-phosphotransferase (DUCYTP)
   Cytidine + DUTP => CMP + DUDP + H+  (cytosol)
   Genes: k141_94_48

25. Deoxyuridine phosphorylase (DURIPP_1)
   Deoxyuridine + Phosphate <=> 2-Deoxy-D-ribose 1-phosphate + Uracil  (cytosol)
   Genes: k141_220_14 or k141_220_23

26. Purine-nucleoside phosphorylase (Deoxyadenosine) (PUNP2_1)
   Deoxyadenosine + Phosphate <=> 2-Deoxy-D-ribose 1-phosphate + Adenine  (cytosol)
   Genes: k141_220_14

27. Purine-nucleoside phosphorylase (Deoxyguanosine) (PUNP4_1)
   Deoxyguanosine + Phosphate <=> 2-Deoxy-D-ribose 1-phosphate + Guanine  (cytosol)
   Genes: k141_220_14

28. Purine-nucleoside phosphorylase (Deoxyinosine) (PUNP6_1)
   Deoxyinosine + Phosphate <=> 2-Deoxy-D-ribose 1-phosphate + Hypoxanthine  (cytosol)
   Genes: k141_220_14

29. Purine-nucleoside phosphorylase (Inosine) (PUNP5_1)
   Inosine + Phosphate <=> Hypoxanthine + Alpha-D-Ribose 1-phosphate  (cytosol)
   Genes: k141_220_14

30. Purine-nucleoside phosphorylase (Adenosine) (PUNP1_1)
   Adenosine + Phosphate <=> Adenine + Alpha-D-Ribose 1-phosphate  (cytosol)
   Genes: k141_220_14

31. Purine-nucleoside phosphorylase (Xanthosine) (PUNP7_1)
   Phosphate + Xanthosine <=> Alpha-D-Ribose 1-phosphate + Xanthine  (cytosol)
   Genes: k141_220_14

32. Pyrimidine-nucleoside phosphorylase (cytosine) (PYNP1_1)
   Cytidine + Phosphate <=> Cytosine + Alpha-D-Ribose 1-phosphate  (cytosol)
   Genes: k141_220_23

33. DUTP uridine 5'-phosphotransferase (DUUPP)
   DUTP + Uridine => DUDP + UMP + H+  (cytosol)
   Genes: k141_94_48

34. Glutamyl-tRNA synthetase (GLUTRS_3)
   ATP + L-Glutamate + TRNA (Glu) => AMP + L-Glutamyl-tRNA(Glu) + Diphosphate  (cytosol)
   Genes: k141_91_6

35. 5-Methylcytosine aminohydrolase (MCSNAH), EC 3.5.4.1
   5-Methylcytosine + H2O + H+ => Ammonium + Thymine  (cytosol)
   Genes: k141_97_44

36. Nucleoside triphosphate pyrophosphorylase (ditp) (NTPP10_1)
   DITP(4-) + H2O => DIMP C10H12N4O7P + Diphosphate + H+  (cytosol)
   Genes: k141_98_79

37. Nucleoside triphosphate pyrophosphorylase (xtp) (NTPP11_1)
   H2O + XTP => Diphosphate + Xanthosine 5'-phosphate + H+  (cytosol)
   Genes: k141_98_79

38. Nucleoside triphosphate pyrophosphorylase (dgtp) (NTPP1_1)
   DGTP + H2O => DGMP + Diphosphate + H+  (cytosol)
   Genes: k141_98_79

39. Nucleoside triphosphate pyrophosphorylase (gtp) (NTPP2_1)
   GTP + H2O => GMP + Diphosphate + H+  (cytosol)
   Genes: k141_98_79

40. Nucleoside triphosphate pyrophosphorylase (utp) (NTPP8_1)
   H2O + UTP => Diphosphate + UMP + H+  (cytosol)
   Genes: k141_98_79

41. Nucleoside triphosphate pyrophosphorylase (itp) (NTPP9_1)
   H2O + ITP => IMP + Diphosphate + H+  (cytosol)
   Genes: k141_98_79

42. Purine-nucleoside phosphorylase (Guanosine) (PUNP3_1)
   Guanosine + Phosphate => Guanine + Alpha-D-Ribose 1-phosphate  (cytosol)
   Genes: k141_220_14

43. Pyrimidine-nucleoside phosphorylase (uracil) (PYNP2r_1)
   Phosphate + Uridine => Alpha-D-Ribose 1-phosphate + Uracil  (cytosol)
   Genes: k141_220_23

44. UTP cytidine 5'-phosphotransferase (UCPP)
   Cytidine + UTP => CMP + UDP + H+  (cytosol)
   Genes: k141_94_48

45. DCTP uridine 5'-phosphotransferase (UDCTPP)
   DCTP + Uridine => DCDP + UMP + H+  (cytosol)
   Genes: k141_94_48

46. UTP uridine 5'-phosphotransferase (UDUPP)
   Uridine + UTP => UDP + UMP + H+  (cytosol)
   Genes: k141_94_48

47. Uridine kinase (ATP:Uridine) (URIK1_1)
   ATP + Uridine => ADP + UMP + H+  (cytosol)
   Genes: k141_94_48

48. Uridine kinase (GTP:Uridine) (URIK2_1)
   GTP + Uridine => GDP + UMP + H+  (cytosol)
   Genes: k141_94_48

49. Uridine kinase (ITP:Uridine) (URIK3_1)
   ITP + Uridine => IDP + UMP + H+  (cytosol)
   Genes: k141_94_48

50. ITP cytidine 5'-phosphotransferase (UUPP)
   Cytidine + ITP => CMP + IDP + H+  (cytosol)
   Genes: k141_179_71

Genes: k141_229_50, k141_181_65, k141_178_29, k141_178_30, k141_149_11, k141_179_12, k141_106_35, k141_94_48, k141_178_69, k141_230_19, k141_120_5, k141_149_6, k141_149_7, k141_181_45, k141_220_14, k141_220_23, k141_91_6, k141_97_44, k141_213_49, k141_98_79, k141_179_71